One subsystem of Generated by homology with MetaCyc database (JunGeng/Microbiota-D3), a genome-scale metabolic model of Roseburia intestinalis: 4 reactions and 5 genes.

reaction | equation | compartment | EC | gene rule | PMID
glyceraldehyde-3-phosphate dehydrogenase;NAD-dependent glyceraldehyde-3-phosphate dehydrogenase;NAD+-dependent glyceraldehyde-3-phosphate dehydrogenase;glyceraldehyde 3-phosphate dehydrogenase | D-glyceraldehyde 3-phosphate + NAD+ + phosphate <-> 3-phospho-D-glyceroyl-phosphate + NADH + H+ | system | 1.2.1.12 | WP_006858106.1 | -
phosphoglycerate kinase;3-phosphoglycerate kinase | ATP + 3-phospho-D-glycerate <-> ADP + 3-phospho-D-glyceroyl-phosphate | system | 2.7.2.3 | WP_006858105.1 | -
enolase;phosphoglycerate enolase;phosphopyruvate hydratase | 2-phospho-D-glycerate <-> phosphoenolpyruvate + H2O | system | 4.2.1.11 | WP_006858132.1 or WP_015560170.1 | -
pyruvate kinase | ADP + phosphoenolpyruvate + H+ -> ATP + pyruvate | system | 2.7.1.40 | WP_006858213.1 | -

Genes: WP_006858106.1, WP_006858132.1, WP_015560170.1, WP_006858105.1, WP_006858213.1

Subsystem: Entner-Doudoroff pathway I